Aminoacyl-tRNA biosynthesis in Rhodotorula toruloides NP11
Subsystem of Genome-scale metabolic model of Rhodotorula toruloides (SysBioChalmers/MESBcourse), a genome-scale metabolic model of Rhodotorula toruloides NP11. It holds 33 reactions and 31 genes.

- ATP + L-alanine + tRNA(Ala) => Ala-tRNA(Ala) + AMP + diphosphate in the cytoplasm. alanyl-tRNA synthetase (EC 6.1.1.7), encoded by RHTO_06064. KEGG R03038; MetaNetX MNXR95701;MNXR107903. Included by getModelFromHomology
- 4-guanidinobutanamide + H2O => 4-guanidinobutanoic acid + ammonium in the cytoplasm. amidase (EC 6.3.5.7), encoded by RHTO_05040. Rhea 34375; KEGG R03180; MetaNetX MNXR95812. Included by getModelFromHomology
- ATP + L-arginine + tRNA(Arg) => AMP + Arg-tRNA(Arg) + diphosphate in the cytoplasm. arginyl-tRNA synthetase (EC 6.1.1.19), encoded by RHTO_02671. KEGG R03646; MetaNetX MNXR95950. Included by getModelFromHomology
- ATP + L-arginine + tRNA(Arg) => AMP + Arg-tRNA(Arg) + diphosphate in the mitochondrion. arginyl-tRNA synthetase (EC 6.1.1.19), encoded by RHTO_02671. KEGG R03646; MetaNetX MNXR95950. Included by getModelFromHomology
- ATP + L-asparagine + tRNA(Asn) => AMP + Asn-tRNA(Asn) + diphosphate in the cytoplasm. Asparaginyl-tRNA synthetase (EC 6.1.1.22), encoded by RHTO_04575. KEGG R03648; MetaNetX MNXR96064. Included by getModelFromHomology
- ATP + L-asparagine + tRNA(Asn) => AMP + Asn-tRNA(Asn) + diphosphate in the mitochondrion. asparaginyl-tRNA synthetase, miotchondrial (EC 6.1.1.22), encoded by RHTO_02304. KEGG R03648; MetaNetX MNXR96064. Included by getModelFromHomology
- ATP + L-aspartate + tRNA(Asp) => AMP + Asp-tRNA(Asp) + diphosphate in the cytoplasm. Aspartyl-tRNA synthetase (EC 6.1.1.12), encoded by RHTO_01051. KEGG R05577; MetaNetX MNXR96101;MNXR125383. Included by getModelFromHomology
- ATP + L-cysteine + tRNA(Cys) => AMP + Cys-tRNA(Cys) + diphosphate in the cytoplasm. cysteinyl-tRNA synthetase (EC 6.1.1.16), encoded by RHTO_07717. KEGG R03650; MetaNetX MNXR97018;MNXR137408. Included by getModelFromHomology
- ATP + L-glutamine + tRNA(Gln) => AMP + diphosphate + Gln-tRNA(Gln) in the cytoplasm. glutaminyl-tRNA synthetase (EC 6.1.1.18), encoded by RHTO_04465. KEGG R03652; MetaNetX MNXR100257;MNXR115929. Included by getModelFromHomology
- ATP + L-glutamate + tRNA(Glu) => AMP + diphosphate + Glu-tRNA(Glu) in the cytoplasm. glutamyl-tRNA synthetase (EC 6.1.1.17), encoded by RHTO_03621 or RHTO_04465 or RHTO_08040. KEGG R05578; MetaNetX MNXR100295. Included by getModelFromHomology
- ATP + L-glutamate + tRNA(Glu) => AMP + diphosphate + Glu-tRNA(Glu) in the mitochondrion. glutamyl-tRNA synthetase (EC 6.1.1.17), encoded by RHTO_08004. KEGG R05578; MetaNetX MNXR100295. Included by getModelFromHomology
- ATP + L-glycine + tRNA(Gly) => AMP + diphosphate + Gly-tRNA(Gly) in the cytoplasm. glycyl-tRNA synthetase (EC 6.1.1.14), encoded by RHTO_03126. KEGG R03654; MetaNetX MNXR100365;MNXR136496. Included by getModelFromHomology
- ATP + L-histidine + tRNA(His) => AMP + diphosphate + His-tRNA(His) in the cytoplasm. histidyl-tRNA synthetase (EC 6.1.1.21), encoded by RHTO_00221. KEGG R03655; MetaNetX MNXR100643. Included by getModelFromHomology
- ATP + L-histidine + tRNA(His) => AMP + diphosphate + His-tRNA(His) in the mitochondrion. histidyl-tRNA synthetase (EC 6.1.1.21), encoded by RHTO_00221. KEGG R03655; MetaNetX MNXR100643. Included by getModelFromHomology
- ATP + L-isoleucine + tRNA(Ile) => AMP + diphosphate + Ile-tRNA(Ile) in the cytoplasm. isoleucyl-tRNA synthetase (EC 6.1.1.5), encoded by RHTO_04405. KEGG R03656; MetaNetX MNXR100820;MNXR137289. Included by getModelFromHomology
- ATP + L-isoleucine + tRNA(Ile) => AMP + diphosphate + Ile-tRNA(Ile) in the mitochondrion. isoleucyl-tRNA synthetase (EC 6.1.1.5), encoded by RHTO_03176. KEGG R03656; MetaNetX MNXR100820;MNXR137289. Included by getModelFromHomology
- ATP + L-leucine + tRNA(Leu) => AMP + diphosphate + Leu-tRNA(Leu) in the cytoplasm. leucyl-tRNA synthetase (EC 6.1.1.4), encoded by RHTO_06477. KEGG R03657; MetaNetX MNXR101053. Included by getModelFromHomology
- ATP + L-lysine + tRNA(Lys) => AMP + diphosphate + Lys-tRNA(Lys) in the cytoplasm. lysyl-tRNA synthetase (EC 6.1.1.6), encoded by RHTO_06035. KEGG R03658; MetaNetX MNXR101264. Included by getModelFromHomology
- ATP + L-lysine + tRNA(Lys) => AMP + diphosphate + Lys-tRNA(Lys) in the mitochondrion. lysyl-tRNA synthetase (EC 6.1.1.6), encoded by RHTO_06035. KEGG R03658; MetaNetX MNXR101264. Included by getModelFromHomology
- ATP + L-methionine + tRNA(Met) => AMP + diphosphate + Met-tRNA(Met) in the cytoplasm. methionyl-tRNA synthetase (EC 6.1.1.10), encoded by RHTO_06168. KEGG R03659; MetaNetX MNXR101488;MNXR125385. Included by getModelFromHomology
- ATP + L-methionine + tRNA(Met) => AMP + diphosphate + Met-tRNA(Met) in the mitochondrion. methionyl-tRNA synthetase (EC 6.1.1.10), encoded by RHTO_03139. KEGG R03659; MetaNetX MNXR101488;MNXR125385. Included by getModelFromHomology
- ATP + L-phenylalanine + tRNA(Phe) => AMP + diphosphate + Phe-tRNA(Phe) in the cytoplasm. phenylalanyl-tRNA synthetase (EC 6.1.1.20), encoded by RHTO_04871 and RHTO_06273. KEGG R03660; MetaNetX MNXR102634;MNXR137254. Included by getModelFromHomology
- ATP + L-phenylalanine + tRNA(Phe) => AMP + diphosphate + Phe-tRNA(Phe) in the mitochondrion. phenylalanyl-tRNA synthetase (EC 6.1.1.20), encoded by RHTO_04447. KEGG R03660; MetaNetX MNXR102634;MNXR137254. Included by getModelFromHomology
- ATP + L-proline + tRNA(Pro) => AMP + diphosphate + H+ + Pro-tRNA(Pro) in the cytoplasm. prolyl-tRNA synthetase (EC 6.1.1.15), encoded by RHTO_00794. KEGG R03661; MetaNetX MNXR103208. Included by getModelFromHomology
- ATP + L-serine + tRNA(Ser) => AMP + diphosphate + Ser-tRNA(Ser) in the cytoplasm. seryl-tRNA synthetase (EC 6.1.1.11), encoded by RHTO_01083 or RHTO_06886. KEGG R03662; MetaNetX MNXR104350;MNXR125384. Included by getModelFromHomology
- ATP + L-threonine + tRNA(Thr) => AMP + diphosphate + Thr-tRNA(Thr) in the cytoplasm. threonyl-tRNA synthetase (EC 6.1.1.3), encoded by RHTO_00152. KEGG R03663; MetaNetX MNXR104848. Included by getModelFromHomology
- ATP + L-threonine + tRNA(Thr) => AMP + diphosphate + Thr-tRNA(Thr) in the mitochondrion. threonyl-tRNA synthetase (EC 6.1.1.3), encoded by RHTO_00152. KEGG R03663; MetaNetX MNXR104848. Included by getModelFromHomology
- ATP + L-tryptophan + tRNA(Trp) => AMP + diphosphate + Trp-tRNA(Trp) in the cytoplasm. tryptophanyl-tRNA synthetase (EC 6.1.1.2), encoded by RHTO_08139. KEGG R03664; MetaNetX MNXR104948;MNXR137402. Included by getModelFromHomology
- ATP + L-tryptophan + tRNA(Trp) => AMP + diphosphate + Trp-tRNA(Trp) in the mitochondrion. tryptophanyl-tRNA synthetase (EC 6.1.1.2), encoded by RHTO_03153. KEGG R03664; MetaNetX MNXR104948;MNXR137402. Included by getModelFromHomology
- ATP + L-tyrosine + tRNA(Tyr) => AMP + diphosphate + Tyr-tRNA(Tyr) in the cytoplasm. tyrosyl-tRNA synthetase (EC 6.1.1.1), encoded by RHTO_02643. KEGG R02918; MetaNetX MNXR105001. Included by getModelFromHomology
- ATP + L-tyrosine + tRNA(Tyr) => AMP + diphosphate + Tyr-tRNA(Tyr) in the mitochondrion. tyrosyl-tRNA synthetase (EC 6.1.1.1), encoded by RHTO_06171. KEGG R02918; MetaNetX MNXR105001. Included by getModelFromHomology
- ATP + L-valine + tRNA(Val) => AMP + diphosphate + Val-tRNA(Val) in the cytoplasm. valyl-tRNA synthetase (EC 6.1.1.9), encoded by RHTO_02531. KEGG R03665; MetaNetX MNXR105186. Included by getModelFromHomology
- ATP + L-valine + tRNA(Val) => AMP + diphosphate + Val-tRNA(Val) in the mitochondrion. valyl-tRNA synthetase (EC 6.1.1.9), encoded by RHTO_02531. KEGG R03665; MetaNetX MNXR105186. Included by getModelFromHomology

Genes: RHTO_06064, RHTO_05040, RHTO_02671, RHTO_04575, RHTO_02304, RHTO_01051, RHTO_07717, RHTO_04465, RHTO_03621, RHTO_08040, RHTO_08004, RHTO_03126, RHTO_00221, RHTO_04405, RHTO_03176, RHTO_06477, RHTO_06035, RHTO_06168, RHTO_03139, RHTO_04871, RHTO_06273, RHTO_04447, RHTO_00794, RHTO_01083, RHTO_06886, RHTO_00152, RHTO_08139, RHTO_03153, RHTO_02643, RHTO_06171, RHTO_02531